One subsystem of AGORA2 Escherichia coli O104 H4 str ON2011, a genome-scale metabolic model of Escherichia coli O104 H4 str ON2011, version 2.01: 132 reactions and 11 genes.

1. 10-methyl-trans-undec-2-enoyl-ACPNAD+ oxidoreductase (A-specific), EC 1.3.1.9
   10-methyl-trans-undec-2-enoyl-ACP + H+ + NADH => 10-methyl-undecanoyl-ACP + NAD+  (cytosol)
   Genes: O79_RS0109255

2. 10-methyl-undecanoyl-ACPmalonyl-[acyl-carrier-protein] C-acyltransferase (decarboxylating), EC 2.3.1.41
   10-methyl-undecanoyl-ACP + H+ + Malonyl-[acyl-carrier protein] => 12-methyl-3-oxo-tridecanoyl-ACP + acyl carrier protein + CO2  (cytosol)
   Genes: O79_RS0110440 and O79_RS0110460

3. 12-methyl-3-oxo-tridecanoyl-ACPNADP+ oxidoreductase, EC 1.1.1.100
   12-methyl-3-oxo-tridecanoyl-ACP + H+ + NADPH <=> 12-methyl-3-hydroxy-tridecanoyl-ACP + NADP+  (cytosol)
   Genes: O79_RS0110450

4. Fatty-acyl-ACP synthase (n-C14:0ACP), reversed
   acyl carrier protein + CO2 + H2O + Myristoyl-ACP (n-C14:0ACP) + 2 NADP+ => Dodecanoyl-ACP (n-C12:0ACP) + 3 H+ + Malonyl-[acyl-carrier protein] + 2 NADPH  (cytosol)

5. 3-oxoacyl-[acyl-carrier-protein] synthase (n-C14:0), EC 2.3.1.41
   Dodecanoyl-ACP (n-C12:0ACP) + H+ + Malonyl-[acyl-carrier protein] => 3-Oxotetradecanoyl-[acyl-carrier protein] + acyl carrier protein + CO2  (cytosol)
   Genes: (O79_RS0110440 and O79_RS0110460) or O79_RS0103385

6. 3-oxoacyl-[acyl-carrier-protein] reductase (n-C14:0), EC 1.1.1.100
   3-Oxotetradecanoyl-[acyl-carrier protein] + H+ + NADPH <=> (R)-3-Hydroxytetradecanoyl-[acyl-carrier protein] + NADP+  (cytosol)
   Genes: O79_RS0110450

7. 3-hydroxyacyl-[acyl-carrier-protein] dehydratase (n-C14:0), EC 4.2.1.59
   (R)-3-Hydroxytetradecanoyl-[acyl-carrier protein] => H2O + trans-Tetradec-2-enoyl-[acyl-carrier protein]  (cytosol)

8. enoyl-[acyl-carrier-protein] reductase (NADH) (n-C14:0), EC 1.3.1.9
   H+ + NADH + trans-Tetradec-2-enoyl-[acyl-carrier protein] => Myristoyl-ACP (n-C14:0ACP) + NAD+  (cytosol)
   Genes: O79_RS0109255

9. 3-oxoacyl-[acyl-carrier-protein] synthase (n-C16:0), EC 2.3.1.41
   H+ + Malonyl-[acyl-carrier protein] + Myristoyl-ACP (n-C14:0ACP) => 3-Oxohexadecanoyl-[acyl-carrier protein] + acyl carrier protein + CO2  (cytosol)
   Genes: (O79_RS0110460 and O79_RS0110440) or O79_RS0103385

10. 3-oxoacyl-[acyl-carrier-protein] reductase (n-C16:0), EC 1.1.1.100
   3-Oxohexadecanoyl-[acyl-carrier protein] + H+ + NADPH <=> R-3-hydroxypalmitoyl-[acyl-carrier protein] + NADP+  (cytosol)
   Genes: O79_RS0110450

11. 3-hydroxyacyl-[acyl-carrier-protein] dehydratase (n-C16:0), EC 4.2.1.59
   R-3-hydroxypalmitoyl-[acyl-carrier protein] => H2O + trans-Hexadec-2-enoyl-[acyl-carrier protein]  (cytosol)

12. enoyl-[acyl-carrier-protein] reductase (NADH) (n-C16:0), EC 1.3.1.9
   H+ + NADH + trans-Hexadec-2-enoyl-[acyl-carrier protein] => NAD+ + Palmitoyl-ACP (n-C16:0ACP)  (cytosol)
   Genes: O79_RS0109255

13. 3-oxoacyl-[acyl-carrier-protein] synthase (n-C18:0), EC 2.3.1.41
   H+ + Malonyl-[acyl-carrier protein] + Palmitoyl-ACP (n-C16:0ACP) => 3-Oxooctadecanoyl-[acyl-carrier protein] + acyl carrier protein + CO2  (cytosol)
   Genes: O79_RS0110440 and O79_RS0110460

14. 3-oxoacyl-[acyl-carrier-protein] reductase (n-C18:0), EC 1.1.1.100
   3-Oxooctadecanoyl-[acyl-carrier protein] + H+ + NADPH <=> (R)-3-Hydroxyoctadecanoyl-[acyl-carrier protein] + NADP+  (cytosol)
   Genes: O79_RS0110450

15. 3-hydroxyacyl-[acyl-carrier-protein] dehydratase (n-C18:0), EC 4.2.1.59
   (R)-3-Hydroxyoctadecanoyl-[acyl-carrier protein] => H2O + trans-octadec-2-enoyl-[acyl-carrier protein]  (cytosol)

16. enoyl-[acyl-carrier-protein] reductase (NADH) (n-C18:0), EC 1.3.1.9
   H+ + NADH + trans-octadec-2-enoyl-[acyl-carrier protein] => NAD+ + Octadecanoyl-ACP (n-C18:0ACP)  (cytosol)
   Genes: O79_RS0109255

17. 3-oxoacyl-[acyl-carrier-protein] synthase (n-C10:0), EC 2.3.1.41
   H+ + Malonyl-[acyl-carrier protein] + Octanoyl-ACP (n-C8:0ACP) => 3-Oxodecanoyl-[acyl-carrier protein] + acyl carrier protein + CO2  (cytosol)
   Genes: (O79_RS0110460 and O79_RS0110440) or O79_RS0103385

18. 3-oxoacyl-[acyl-carrier-protein] reductase (n-C10:0), EC 1.1.1.100
   3-Oxodecanoyl-[acyl-carrier protein] + H+ + NADPH <=> (R)-3-Hydroxydecanoyl-[acyl-carrier protein] + NADP+  (cytosol)
   Genes: O79_RS0110450

19. 3-hydroxyacyl-[acyl-carrier-protein] dehydratase (n-C10:0), EC 4.2.1.59
   (R)-3-Hydroxydecanoyl-[acyl-carrier protein] => H2O + trans-Dec-2-enoyl-[acyl-carrier protein]  (cytosol)

20. enoyl-[acyl-carrier-protein] reductase (NADH) (n-C10:0), EC 1.3.1.9
   H+ + NADH + trans-Dec-2-enoyl-[acyl-carrier protein] => Decanoyl-ACP (n-C10:0ACP) + NAD+  (cytosol)
   Genes: O79_RS0109255

21. 3-oxoacyl-[acyl-carrier-protein] synthase (n-C12:0), EC 2.3.1.41
   Decanoyl-ACP (n-C10:0ACP) + H+ + Malonyl-[acyl-carrier protein] => 3-Oxododecanoyl-[acyl-carrier protein] + acyl carrier protein + CO2  (cytosol)
   Genes: (O79_RS0110440 and O79_RS0110460) or O79_RS0103385

22. 3-oxoacyl-[acyl-carrier-protein] reductase (n-C12:0), EC 1.1.1.100
   3-Oxododecanoyl-[acyl-carrier protein] + H+ + NADPH <=> (R)-3-Hydroxydodecanoyl-[acyl-carrier protein] + NADP+  (cytosol)
   Genes: O79_RS0110450

23. 3-hydroxyacyl-[acyl-carrier-protein] dehydratase (n-C12:0), EC 4.2.1.59
   (R)-3-Hydroxydodecanoyl-[acyl-carrier protein] => H2O + trans-Dodec-2-enoyl-[acyl-carrier protein]  (cytosol)

24. enoyl-[acyl-carrier-protein] reductase (NADH) (n-C12:0), EC 1.3.1.9
   H+ + NADH + trans-Dodec-2-enoyl-[acyl-carrier protein] => Dodecanoyl-ACP (n-C12:0ACP) + NAD+  (cytosol)
   Genes: O79_RS0109255

25. 10-methyl-dodecanoyl-ACPmalonyl-[acyl-carrier-protein] C-acyltransferase (decarboxylating), EC 2.3.1.41
   10-methyl-dodecanoyl-ACP + H+ + Malonyl-[acyl-carrier protein] => 12-methyl-3-oxo-tetra-decanoyl-ACP + acyl carrier protein + CO2  (cytosol)
   Genes: O79_RS0110460 and O79_RS0110440

26. 12-methyl-3-oxo-tetra-decanoyl-ACPNADP+ oxidoreductase, EC 1.1.1.100
   12-methyl-3-oxo-tetra-decanoyl-ACP + H+ + NADPH <=> 12-methyl-3-hydroxy-tetra-decanoyl-ACP + NADP+  (cytosol)
   Genes: O79_RS0110450

27. 12-methyl-3-hydroxy-tetra-decanoyl-ACP hydro-lyase, EC 4.2.1.59
   12-methyl-3-hydroxy-tetra-decanoyl-ACP => 12-methyl-trans-tetra-dec-2-enoyl-ACP + H2O  (cytosol)

28. 12-methyl-trans-tetra-dec-2-enoyl-ACPNAD+ oxidoreductase (A-specific), EC 1.3.1.9
   12-methyl-trans-tetra-dec-2-enoyl-ACP + H+ + NADH => 12-methyl-tetra-decanoyl-ACP + NAD+  (cytosol)
   Genes: O79_RS0109255

29. 12-methyl-tetra-decanoyl-ACPmalonyl-[acyl-carrier-protein] C-acyltransferase (decarboxylating), EC 2.3.1.41
   12-methyl-tetra-decanoyl-ACP + H+ + Malonyl-[acyl-carrier protein] => 14-methyl-3-oxo-hexa-decanoyl-ACP + acyl carrier protein + CO2  (cytosol)
   Genes: O79_RS0110460 and O79_RS0110440

30. 14-methyl-3-oxo-hexa-decanoyl-ACPNADP+ oxidoreductase, EC 1.1.1.100
   14-methyl-3-oxo-hexa-decanoyl-ACP + H+ + NADPH <=> 14-methyl-3-hydroxy-hexa-decanoyl-ACP + NADP+  (cytosol)
   Genes: O79_RS0110450

31. 14-methyl-3-hydroxy-hexa-decanoyl-ACP hydro-lyase, EC 4.2.1.59
   14-methyl-3-hydroxy-hexa-decanoyl-ACP => 14-methyl-trans-hexa-dec-2-enoyl-ACP + H2O  (cytosol)

32. 14-methyl-trans-hexa-dec-2-enoyl-ACPNAD+ oxidoreductase (A-specific), EC 1.3.1.9
   14-methyl-trans-hexa-dec-2-enoyl-ACP + H+ + NADH => 14-methyl-hexa-decanoyl-ACP + NAD+  (cytosol)
   Genes: O79_RS0109255

33. 11-methyl-dodecanoyl-ACPmalonyl-[acyl-carrier-protein] C-acyltransferase (decarboxylating), EC 2.3.1.41
   11-methyl-dodecanoyl-ACP + H+ + Malonyl-[acyl-carrier protein] => 13-methyl-3-oxo-tetra-decanoyl-ACP + acyl carrier protein + CO2  (cytosol)
   Genes: O79_RS0110460 and O79_RS0110440

34. 13-methyl-3-oxo-tetra-decanoyl-ACPNADP+ oxidoreductase, EC 1.1.1.100
   13-methyl-3-oxo-tetra-decanoyl-ACP + H+ + NADPH <=> 13-methyl-3-hydroxy-tetra-decanoyl-ACP + NADP+  (cytosol)
   Genes: O79_RS0110450

35. 13-methyl-3-hydroxy-tetra-decanoyl-ACP hydro-lyase, EC 4.2.1.59
   13-methyl-3-hydroxy-tetra-decanoyl-ACP => 13-methyl-trans-tetra-dec-2-enoyl-ACP + H2O  (cytosol)

36. 13-methyl-trans-tetra-dec-2-enoyl-ACPNAD+ oxidoreductase (A-specific), EC 1.3.1.9
   13-methyl-trans-tetra-dec-2-enoyl-ACP + H+ + NADH => 13-methyl-tetra-decanoyl-ACP + NAD+  (cytosol)
   Genes: O79_RS0109255

37. 13-methyl-tetra-decanoyl-ACPmalonyl-[acyl-carrier-protein] C-acyltransferase (decarboxylating), EC 2.3.1.41
   13-methyl-tetra-decanoyl-ACP + H+ + Malonyl-[acyl-carrier protein] => 15-methyl-3-oxo-hexa-decanoyl-ACP + acyl carrier protein + CO2  (cytosol)
   Genes: O79_RS0110460 and O79_RS0110440

38. 15-methyl-3-oxo-hexa-decanoyl-ACPNADP+ oxidoreductase, EC 1.1.1.100
   15-methyl-3-oxo-hexa-decanoyl-ACP + H+ + NADPH <=> 15-methyl-3-hydroxy-hexa-decanoyl-ACP + NADP+  (cytosol)
   Genes: O79_RS0110450

39. 15-methyl-3-hydroxy-hexa-decanoyl-ACP hydro-lyase, EC 4.2.1.59
   15-methyl-3-hydroxy-hexa-decanoyl-ACP => 15-methyl-trans-hexa-dec-2-enoyl-ACP + H2O  (cytosol)

40. 15-methyl-trans-hexa-dec-2-enoyl-ACPNAD+ oxidoreductase (A-specific), EC 1.3.1.9
   15-methyl-trans-hexa-dec-2-enoyl-ACP + H+ + NADH => 15-methyl-hexa-decanoyl-ACP + NAD+  (cytosol)
   Genes: O79_RS0109255

41. 12-methyl-tridecanoyl-ACPmalonyl-[acyl-carrier-protein] C-acyltransferase (decarboxylating), EC 2.3.1.41
   12-methyl-tridecanoyl-ACP + H+ + Malonyl-[acyl-carrier protein] => 14-methyl-3-oxo-pentadecanoyl-ACP + acyl carrier protein + CO2  (cytosol)
   Genes: O79_RS0110440 and O79_RS0110460

42. 14-methyl-3-oxo-pentadecanoyl-ACPNADP+ oxidoreductase, EC 1.1.1.100
   14-methyl-3-oxo-pentadecanoyl-ACP + H+ + NADPH <=> 14-methyl-3-hydroxy-pentadecanoyl-ACP + NADP+  (cytosol)
   Genes: O79_RS0110450

43. 2-methylpropionyl-ACPmalonyl-[acyl-carrier-protein] C-acyltransferase (decarboxylating), EC 2.3.1.41
   2-methylpropionyl-ACP,isobutyryl-ACP + H+ + Malonyl-[acyl-carrier protein] => 4-methyl-3-oxo-pentanoyl-ACP + acyl carrier protein + CO2  (cytosol)
   Genes: O79_RS0110440 and O79_RS0110460

44. 4-methyl-3-oxo-pentanoyl-ACPNADP+ oxidoreductase, EC 1.1.1.100
   4-methyl-3-oxo-pentanoyl-ACP + H+ + NADPH <=> 4-methyl-3-hydroxy-pentanoyl-ACP + NADP+  (cytosol)
   Genes: O79_RS0110450

45. 3-methylbutanoyl-ACPmalonyl-[acyl-carrier-protein] C-acyltransferase (decarboxylating), EC 2.3.1.41
   3-methylbutanoyl-ACP,isovaleryl-ACP + H+ + Malonyl-[acyl-carrier protein] => 5-methyl-3-oxo-hexanoyl-ACP + acyl carrier protein + CO2  (cytosol)
   Genes: O79_RS0110460 and O79_RS0110440

46. 5-methyl-3-oxo-hexanoyl-ACPNADP+ oxidoreductase, EC 1.1.1.100
   5-methyl-3-oxo-hexanoyl-ACP + H+ + NADPH <=> 5-methyl-3-hydroxy-hexanoyl-ACP + NADP+  (cytosol)
   Genes: O79_RS0110450

47. 5-methyl-3-hydroxy-hexanoyl-ACP hydro-lyase, EC 4.2.1.59
   5-methyl-3-hydroxy-hexanoyl-ACP => 5-methyl-trans-hex-2-enoyl-ACP + H2O  (cytosol)

48. 5-methyl-trans-hex-2-enoyl-ACPNAD+ oxidoreductase (A-specific), EC 1.3.1.9
   5-methyl-trans-hex-2-enoyl-ACP + H+ + NADH => 5-methyl-hexanoyl-ACP + NAD+  (cytosol)
   Genes: O79_RS0109255

49. 5-methyl-hexanoyl-ACPmalonyl-[acyl-carrier-protein] C-acyltransferase (decarboxylating), EC 2.3.1.41
   5-methyl-hexanoyl-ACP + H+ + Malonyl-[acyl-carrier protein] => 7-methyl-3-oxo-octanoyl-ACP + acyl carrier protein + CO2  (cytosol)
   Genes: O79_RS0110440 and O79_RS0110460

50. 7-methyl-3-oxo-octanoyl-ACPNADP+ oxidoreductase, EC 1.1.1.100
   7-methyl-3-oxo-octanoyl-ACP + H+ + NADPH <=> 7-methyl-3-hydroxy-octanoyl-ACP + NADP+  (cytosol)
   Genes: O79_RS0110450

51. 7-methyl-3-hydroxy-octanoyl-ACP hydro-lyase, EC 4.2.1.59
   7-methyl-3-hydroxy-octanoyl-ACP => 7-methyl-trans-oct-2-enoyl-ACP + H2O  (cytosol)

52. 7-methyl-trans-oct-2-enoyl-ACPNAD+ oxidoreductase (A-specific), EC 1.3.1.9
   7-methyl-trans-oct-2-enoyl-ACP + H+ + NADH => 7-methyl-octanoyl-ACP + NAD+  (cytosol)
   Genes: O79_RS0109255

53. 7-methyl-octanoyl-ACPmalonyl-[acyl-carrier-protein] C-acyltransferase (decarboxylating), EC 2.3.1.41
   7-methyl-octanoyl-ACP + H+ + Malonyl-[acyl-carrier protein] => 9-methyl-3-oxo-decanoyl-ACP + acyl carrier protein + CO2  (cytosol)
   Genes: O79_RS0110440 and O79_RS0110460

54. 9-methyl-3-oxo-decanoyl-ACPNADP+ oxidoreductase, EC 1.1.1.100
   9-methyl-3-oxo-decanoyl-ACP + H+ + NADPH <=> 9-methyl-3-hydroxy-decanoyl-ACP + NADP+  (cytosol)
   Genes: O79_RS0110450

55. 9-methyl-3-hydroxy-decanoyl-ACP hydro-lyase, EC 4.2.1.59
   9-methyl-3-hydroxy-decanoyl-ACP => 9-methyl-trans-dec-2-enoyl-ACP + H2O  (cytosol)

56. 9-methyl-trans-dec-2-enoyl-ACPNAD+ oxidoreductase (A-specific), EC 1.3.1.9
   9-methyl-trans-dec-2-enoyl-ACP + H+ + NADH => 9-methyl-decanoyl-ACP + NAD+  (cytosol)
   Genes: O79_RS0109255

57. 9-methyl-decanoyl-ACPmalonyl-[acyl-carrier-protein] C-acyltransferase (decarboxylating), EC 2.3.1.41
   9-methyl-decanoyl-ACP + H+ + Malonyl-[acyl-carrier protein] => 11-methyl-3-oxo-dodecanoyl-ACP + acyl carrier protein + CO2  (cytosol)
   Genes: O79_RS0110460 and O79_RS0110440

58. 11-methyl-3-oxo-dodecanoyl-ACPNADP+ oxidoreductase, EC 1.1.1.100
   11-methyl-3-oxo-dodecanoyl-ACP + H+ + NADPH <=> 11-methyl-3-hydroxy-dodecanoyl-ACP + NADP+  (cytosol)
   Genes: O79_RS0110450

59. 11-methyl-3-hydroxy-dodecanoyl-ACP hydro-lyase, EC 4.2.1.59
   11-methyl-3-hydroxy-dodecanoyl-ACP => 11-methyl-trans-dodec-2-enoyl-ACP + H2O  (cytosol)

60. 11-methyl-trans-dodec-2-enoyl-ACPNAD+ oxidoreductase (A-specific), EC 1.3.1.9
   11-methyl-trans-dodec-2-enoyl-ACP + H+ + NADH => 11-methyl-dodecanoyl-ACP + NAD+  (cytosol)
   Genes: O79_RS0109255

61. 4-methyl-3-oxo-hexanoyl-ACPmalonyl-[acyl-carrier-protein] C-acyltransferase (decarboxylating), EC 2.3.1.41
   2-methylbutanoyl-ACP,2-methylbutyryl-ACP + H+ + Malonyl-[acyl-carrier protein] => 4-methyl-3-oxo-hexanoyl-ACP + acyl carrier protein + CO2  (cytosol)
   Genes: O79_RS0110440 and O79_RS0110460

62. 4-methyl-3-oxo-hexanoyl-ACPNADP+ oxidoreductase, EC 1.1.1.100
   4-methyl-3-oxo-hexanoyl-ACP + H+ + NADPH <=> 4-methyl-3-hydroxy-hexanoyl-ACP + NADP+  (cytosol)
   Genes: O79_RS0110450

63. 4-methyl-3-hydroxy-hexanoyl-ACP hydro-lyase, EC 4.2.1.59
   4-methyl-3-hydroxy-hexanoyl-ACP => 4-methyl-trans-hex-2-enoyl-ACP + H2O  (cytosol)

64. 4-methyl-trans-hex-2-enoyl-ACPNAD+ oxidoreductase (A-specific), EC 1.3.1.9
   4-methyl-trans-hex-2-enoyl-ACP + H+ + NADH => 4-methyl-hexanoyl-ACP + NAD+  (cytosol)
   Genes: O79_RS0109255

65. 4-methyl-hexanoyl-ACPmalonyl-[acyl-carrier-protein] C-acyltransferase (decarboxylating), EC 2.3.1.41
   4-methyl-hexanoyl-ACP + H+ + Malonyl-[acyl-carrier protein] => 6-methyl-3-oxo-octanoyl-ACP + acyl carrier protein + CO2  (cytosol)
   Genes: O79_RS0110460 and O79_RS0110440

66. 6-methyl-3-oxo-octanoyl-ACPNADP+ oxidoreductase, EC 1.1.1.100
   6-methyl-3-oxo-octanoyl-ACP + H+ + NADPH <=> 6-methyl-3-hydroxy-octanoyl-ACP + NADP+  (cytosol)
   Genes: O79_RS0110450

67. 6-methyl-3-hydroxy-octanoyl-ACP hydro-lyase, EC 4.2.1.59
   6-methyl-3-hydroxy-octanoyl-ACP => 6-methyl-trans-oct-2-enoyl-ACP + H2O  (cytosol)

68. 6-methyl-trans-oct-2-enoyl-ACPNAD+ oxidoreductase (A-specific), EC 1.3.1.9
   6-methyl-trans-oct-2-enoyl-ACP + H+ + NADH => 6-methyl-octanoyl-ACP + NAD+  (cytosol)
   Genes: O79_RS0109255

69. 6-methyl-octanoyl-ACPmalonyl-[acyl-carrier-protein] C-acyltransferase (decarboxylating), EC 2.3.1.41
   6-methyl-octanoyl-ACP + H+ + Malonyl-[acyl-carrier protein] => 8-methyl-3-oxo-decanoyl-ACP + acyl carrier protein + CO2  (cytosol)
   Genes: O79_RS0110440 and O79_RS0110460

70. 8-methyl-3-oxo-decanoyl-ACPNADP+ oxidoreductase, EC 1.1.1.100
   8-methyl-3-oxo-decanoyl-ACP + H+ + NADPH <=> 8-methyl-3-hydroxy-decanoyl-ACP + NADP+  (cytosol)
   Genes: O79_RS0110450

71. 8-methyl-3-hydroxy-decanoyl-ACP hydro-lyase, EC 4.2.1.59
   8-methyl-3-hydroxy-decanoyl-ACP => 8-methyl-trans-dec-2-enoyl-ACP + H2O  (cytosol)

72. 8-methyl-trans-dec-2-enoyl-ACPNAD+ oxidoreductase (A-specific), EC 1.3.1.9
   8-methyl-trans-dec-2-enoyl-ACP + H+ + NADH => 8-methyl-decanoyl-ACP + NAD+  (cytosol)
   Genes: O79_RS0109255

73. 8-methyl-decanoyl-ACPmalonyl-[acyl-carrier-protein] C-acyltransferase (decarboxylating), EC 2.3.1.41
   8-methyl-decanoyl-ACP + H+ + Malonyl-[acyl-carrier protein] => 10-methyl-3-oxo-dodecanoyl-ACP + acyl carrier protein + CO2  (cytosol)
   Genes: O79_RS0110460 and O79_RS0110440

74. 10-methyl-3-oxo-dodecanoyl-ACPNADP+ oxidoreductase, EC 1.1.1.100
   10-methyl-3-oxo-dodecanoyl-ACP + H+ + NADPH <=> 10-methyl-3-hydroxy-dodecanoyl-ACP + NADP+  (cytosol)
   Genes: O79_RS0110450

75. 10-methyl-3-hydroxy-dodecanoyl-ACP hydro-lyase, EC 4.2.1.59
   10-methyl-3-hydroxy-dodecanoyl-ACP => 10-methyl-trans-dodec-2-enoyl-ACP + H2O  (cytosol)

76. 10-methyl-trans-dodec-2-enoyl-ACPNAD+ oxidoreductase (A-specific), EC 1.3.1.9
   10-methyl-trans-dodec-2-enoyl-ACP + H+ + NADH => 10-methyl-dodecanoyl-ACP + NAD+  (cytosol)
   Genes: O79_RS0109255

77. 4-methyl-pentanoyl-ACPmalonyl-[acyl-carrier-protein] C-acyltransferase (decarboxylating), EC 2.3.1.41
   4-methyl-pentanoyl-ACP + H+ + Malonyl-[acyl-carrier protein] => 6-methyl-3-oxo-heptanoyl-ACP + acyl carrier protein + CO2  (cytosol)
   Genes: O79_RS0110460 and O79_RS0110440

78. 6-methyl-3-oxo-heptanoyl-ACPNADP+ oxidoreductase, EC 1.1.1.100
   6-methyl-3-oxo-heptanoyl-ACP + H+ + NADPH <=> 6-methyl-3-hydroxy-heptanoyl-ACP + NADP+  (cytosol)
   Genes: O79_RS0110450

79. 3-oxoacyl-[acyl-carrier-protein] synthase (n-C6:0), EC 2.3.1.41
   Butyryl-ACP (n-C4:0ACP) + H+ + Malonyl-[acyl-carrier protein] => 3-Oxohexanoyl-[acyl-carrier protein] + acyl carrier protein + CO2  (cytosol)
   Genes: (O79_RS0110460 and O79_RS0110440) or O79_RS0103385

80. 3-oxoacyl-[acyl-carrier-protein] reductase (n-C6:0), EC 1.1.1.100
   3-Oxohexanoyl-[acyl-carrier protein] + H+ + NADPH <=> (R)-3-Hydroxyhexanoyl-[acyl-carrier protein] + NADP+  (cytosol)
   Genes: O79_RS0110450

81. 3-hydroxyacyl-[acyl-carrier-protein] dehydratase (n-C6:0), EC 4.2.1.59
   (R)-3-Hydroxyhexanoyl-[acyl-carrier protein] => H2O + trans-Hex-2-enoyl-[acyl-carrier protein]  (cytosol)

82. enoyl-[acyl-carrier-protein] reductase (NADH) (n-C6:0), EC 1.3.1.9
   H+ + NADH + trans-Hex-2-enoyl-[acyl-carrier protein] => Hexanoyl-ACP (n-C6:0ACP) + NAD+  (cytosol)
   Genes: O79_RS0109255

83. 3-oxoacyl-[acyl-carrier-protein] synthase (n-C8:0), EC 2.3.1.41
   H+ + Hexanoyl-ACP (n-C6:0ACP) + Malonyl-[acyl-carrier protein] => 3-Oxooctanoyl-[acyl-carrier protein] + acyl carrier protein + CO2  (cytosol)
   Genes: (O79_RS0110440 and O79_RS0110460) or O79_RS0103385

84. 3-oxoacyl-[acyl-carrier-protein] reductase (n-C8:0), EC 1.1.1.100
   3-Oxooctanoyl-[acyl-carrier protein] + H+ + NADPH <=> (R)-3-Hydroxyoctanoyl-[acyl-carrier protein] + NADP+  (cytosol)
   Genes: O79_RS0110450

85. 3-hydroxyacyl-[acyl-carrier-protein] dehydratase (n-C8:0), EC 4.2.1.59
   (R)-3-Hydroxyoctanoyl-[acyl-carrier protein] => H2O + trans-Oct-2-enoyl-[acyl-carrier protein]  (cytosol)

86. enoyl-[acyl-carrier-protein] reductase (NADH) (n-C8:0), EC 1.3.1.9
   H+ + NADH + trans-Oct-2-enoyl-[acyl-carrier protein] => NAD+ + Octanoyl-ACP (n-C8:0ACP)  (cytosol)
   Genes: O79_RS0109255

87. 6-methyl-heptanoyl-ACPmalonyl-[acyl-carrier-protein] C-acyltransferase (decarboxylating), EC 2.3.1.41
   6-methyl-heptanoyl-ACP + H+ + Malonyl-[acyl-carrier protein] => 8-methyl-3-oxo-nonanoyl-ACP + acyl carrier protein + CO2  (cytosol)
   Genes: O79_RS0110440 and O79_RS0110460

88. 8-methyl-3-oxo-nonanoyl-ACPNADP+ oxidoreductase, EC 1.1.1.100
   8-methyl-3-oxo-nonanoyl-ACP + H+ + NADPH <=> 8-methyl-3-hydroxy-nonanoyl-ACP + NADP+  (cytosol)
   Genes: O79_RS0110450

89. 8-methyl-nonanoyl-ACPmalonyl-[acyl-carrier-protein] C-acyltransferase (decarboxylating), EC 2.3.1.41
   8-methyl-nonanoyl-ACP + H+ + Malonyl-[acyl-carrier protein] => 10-methyl-3-oxo-undecanoyl-ACP + acyl carrier protein + CO2  (cytosol)
   Genes: O79_RS0110460 and O79_RS0110440

90. 10-methyl-3-oxo-undecanoyl-ACPNADP+ oxidoreductase, EC 1.1.1.100
   10-methyl-3-oxo-undecanoyl-ACP + H+ + NADPH <=> 10-methyl-3-hydroxy-undecanoyl-ACP + NADP+  (cytosol)
   Genes: O79_RS0110450

91. beta-ketoacyl-ACP synthase, EC 2.3.1.41
   Acetyl-ACP + H+ + Malonyl-[acyl-carrier protein] => acyl carrier protein + Acetoacetyl-ACP + CO2  (cytosol)
   Genes: (O79_RS0110460 and O79_RS0110440) or O79_RS0103385

92. 3-oxoacyl-[acyl-carrier-protein] reductase (n-C4:0), EC 1.1.1.100
   Acetoacetyl-ACP + H+ + NADPH <=> (3R)-3-Hydroxyacyl-[acyl-carrier protein] + NADP+  (cytosol)
   Genes: O79_RS0110450

93. 3-hydroxyacyl-[acyl-carrier-protein] dehydratase (n-C4:0), EC 4.2.1.59
   (3R)-3-Hydroxyacyl-[acyl-carrier protein] => But-2-enoyl-[acyl-carrier protein] + H2O  (cytosol)

94. enoyl-[acyl-carrier-protein] reductase (NADH) (n-C4:0), EC 1.3.1.9
   But-2-enoyl-[acyl-carrier protein] + H+ + NADH => Butyryl-ACP (n-C4:0ACP) + NAD+  (cytosol)
   Genes: O79_RS0109255

95. 12-methyl-trans-tridec-2-enoyl-ACPNAD+ oxidoreductase (A-specific), EC 1.3.1.9
   12-methyl-trans-tridec-2-enoyl-ACP + H+ + NADH => 12-methyl-tridecanoyl-ACP + NAD+  (cytosol)
   Genes: O79_RS0109255

96. 14-methyl-trans-pentadec-2-enoyl-ACPNAD+ oxidoreductase (A-specific), EC 1.3.1.9
   14-methyl-trans-pentadec-2-enoyl-ACP + H+ + NADH => 14-methyl-pentadecanoyl-ACP + NAD+  (cytosol)
   Genes: O79_RS0109255

97. 4-methyl-trans-pent-2-enoyl-ACPNAD+ oxidoreductase (A-specific), EC 1.3.1.9
   4-methyl-trans-pent-2-enoyl-ACP + H+ + NADH => 4-methyl-pentanoyl-ACP + NAD+  (cytosol)
   Genes: O79_RS0109255

98. 6-methyl-trans-hept-2-enoyl-ACPNAD+ oxidoreductase (A-specific), EC 1.3.1.9
   6-methyl-trans-hept-2-enoyl-ACP + H+ + NADH => 6-methyl-heptanoyl-ACP + NAD+  (cytosol)
   Genes: O79_RS0109255

99. 8-methyl-trans-non-2-enoyl-ACPNAD+ oxidoreductase (A-specific), EC 1.3.1.9
   8-methyl-trans-non-2-enoyl-ACP + H+ + NADH => 8-methyl-nonanoyl-ACP + NAD+  (cytosol)
   Genes: O79_RS0109255

100. 3-hydroxyacyl-CoA dehydratase (3-hydroxyisobutyryl-CoA), EC 4.2.1.17
   2-Methylprop-2-enoyl-CoA + H2O => (S)-3-Hydroxyisobutyryl-CoA  (cytosol)
   Genes: O79_RS0123615 or O79_RS0103300

101. 2-Methylprop-2-enoyl-CoA (2-Methylbut-2-enoyl-CoA), EC 4.2.1.17
   2-methylcrotonoyl-CoA(4-) + H2O <=> (2S,3S)-3-hydroxy-2-methylbutanoyl-CoA(4-)  (cytosol)
   Genes: O79_RS0123615 or O79_RS0103300

102. 3-hydroxyacyl-CoA dehydrogenase (2-Methylacetoacetyl-CoA), EC 1.1.1.35
   (2S,3S)-3-hydroxy-2-methylbutanoyl-CoA(4-) + NAD+ <=> 2-methylacetoacetyl-CoA(4-) + H+ + NADH  (cytosol)
   Genes: (unknown gene and (O79_RS0103300 or O79_RS0123615)) or (O79_RS0103300 or O79_RS0123615)

103. Fatty-Acid- Coenzyme A Ligase (Tetradecanoate), EC 6.2.1.3
   ATP + CoA + tetradecanoate (n-C14:0) => AMP + Diphosphate + Tetradecanoyl-CoA (n-C14:0CoA)  (cytosol)
   Genes: WP_001295492.1 or O79_RS0106295

104. C160 Fatty Acid Activation, EC 6.2.1.3
   ATP + CoA + Hexadecanoate (n-C16:0) => AMP + Palmitoyl-CoA (n-C16:0CoA) + Diphosphate  (cytosol)
   Genes: O79_RS0106295 or WP_001295492.1

105. Fatty-Acid- Coenzyme A Ligase (Hexadecenoate)
   ATP + CoA + Hexadecenoate (n-C16:1) <=> AMP + Hexadecenoyl-CoA (n-C16:1CoA) + Diphosphate  (cytosol)
   Genes: O79_RS0106295 or WP_001295492.1

106. C180 Fatty Acid Activation, EC 6.2.1.3
   ATP + CoA + octadecanoate (n-C18:0) => AMP + Diphosphate + Stearoyl-CoA (n-C18:0CoA)  (cytosol)
   Genes: WP_001295492.1 or O79_RS0106295

107. C181 Fatty Acid Activation, EC 6.2.1.3
   ATP + CoA + octadecenoate (n-C18:1) => AMP + Octadecenoyl-CoA (n-C18:1CoA) + Diphosphate  (cytosol)
   Genes: WP_001295492.1 or O79_RS0106295

108. fatty-acid--CoA ligase (ANTEISO15), EC 6.2.1.3
   ATP + CoA + Fatty acid (Anteiso-C15:0) <=> fa4coa,Anteiso-C15:0 CoA Anteisopentadecanoyl-CoA + AMP + Diphosphate  (cytosol)
   Genes: WP_001295492.1 or O79_RS0106295

109. fatty-acid--CoA ligase (ANTEISO17), EC 6.2.1.3
   ATP + CoA + Fatty acid (Anteiso-C17:0) <=> fa12coa,Anteiso-C17:0 CoA Anteisoheptadecanoyl-CoA + AMP + Diphosphate  (cytosol)
   Genes: WP_001295492.1 or O79_RS0106295

110. fatty-acid--CoA ligase (ISO14), EC 6.2.1.3
   ATP + CoA + Fatty acid (Iso-C14:0) <=> AMP + fa1coa,Iso-C14:0 CoA Isotetradecanoyl-CoA + Diphosphate  (cytosol)
   Genes: WP_001295492.1 or O79_RS0106295

111. fatty-acid--CoA ligase (ISO15), EC 6.2.1.3
   ATP + CoA + Fatty acid (Iso-C15:0) <=> AMP + fa3coa,Iso-C15:0 CoA Isopentadecanoyl-CoA + Diphosphate  (cytosol)
   Genes: O79_RS0106295 or WP_001295492.1

112. fatty-acid--CoA ligase (ISO16), EC 6.2.1.3
   ATP + CoA + Fatty acid (iso-C16:0) <=> AMP + fa6coa,Iso-C16:0 CoA Isohexadecanoyl-CoA + Diphosphate  (cytosol)
   Genes: WP_001295492.1 or O79_RS0106295

113. fatty-acid--CoA ligase (ISO17), EC 6.2.1.3
   ATP + CoA + Fatty acid (Iso-C17:0) <=> AMP + fa11coa, Iso-C17:0 CoA Isoheptadecanoyl-CoA + Diphosphate  (cytosol)
   Genes: WP_001295492.1 or O79_RS0106295

114. 3-hydroxyacyl-CoA dehydrogenase (acetoacetyl-CoA), EC 1.1.1.35
   Acetoacetyl-CoA + H+ + NADH <=> (S)-3-hydroxybutanoyl-CoA(4-) + NAD+  (cytosol)
   Genes: ((O79_RS0103300 or O79_RS0123615) and unknown gene) or (O79_RS0123615 or O79_RS0103300)

115. 3-hydroxyacyl-CoA dehydratase (3-hydroxybutanoyl-CoA), EC 4.2.1.17
   (S)-3-hydroxybutanoyl-CoA(4-) <=> crotonoyl-CoA(4-) + H2O  (cytosol)
   Genes: O79_RS0103300 or O79_RS0123615

116. 3-hydroxyacyl-CoA dehydrogenase (3-oxohexanoyl-CoA), EC 1.1.1.35
   3-Oxohexanoyl-CoA + H+ + NADH <=> (S)-3-Hydroxyhexanoyl-CoA + NAD+  (cytosol)
   Genes: ((O79_RS0123615 or O79_RS0103300) and unknown gene) or (O79_RS0103300 or O79_RS0123615)

117. 3-hydroxyacyl-CoA dehydrogenase (3-oxooctanoyl-CoA), EC 1.1.1.35
   3-Oxooctanoyl-CoA + H+ + NADH <=> (S)-3-Hydroxyoctanoyl-CoA + NAD+  (cytosol)
   Genes: ((O79_RS0123615 or O79_RS0103300) and unknown gene) or (O79_RS0103300 or O79_RS0123615)

118. 3-hydroxyacyl-CoA dehydratase (3-hydroxyoctanoyl-CoA), EC 4.2.1.17
   (S)-3-Hydroxyoctanoyl-CoA <=> H2O + trans-Oct-2-enoyl-CoA  (cytosol)
   Genes: O79_RS0103300 or O79_RS0123615

119. 3-hydroxyacyl-CoA dehydrogenase (3-oxodecanoyl-CoA), EC 1.1.1.35
   3-Oxodecanoyl-CoA + H+ + NADH <=> (S)-3-Hydroxydecanoyl-CoA + NAD+  (cytosol)
   Genes: (unknown gene and (O79_RS0103300 or O79_RS0123615)) or (O79_RS0123615 or O79_RS0103300)

120. 3-hydroxyacyl-CoA dehydratase (3-hydroxydecanoyl-CoA), EC 4.2.1.17
   (S)-3-Hydroxydecanoyl-CoA <=> trans-Dec-2-enoyl-CoA + H2O  (cytosol)
   Genes: O79_RS0123615 or O79_RS0103300

121. 3-hydroxyacyl-CoA dehydrogenase (3-oxododecanoyl-CoA), EC 1.1.1.35
   3-Oxododecanoyl-CoA + H+ + NADH <=> (S)-3-Hydroxydodecanoyl-CoA + NAD+  (cytosol)
   Genes: (unknown gene and (O79_RS0123615 or O79_RS0103300)) or (O79_RS0123615 or O79_RS0103300)

122. 3-hydroxyacyl-CoA dehydratase (3-hydroxydodecanoyl-CoA), EC 4.2.1.17
   (S)-3-Hydroxydodecanoyl-CoA <=> trans-Dodec-2-enoyl-CoA + H2O  (cytosol)
   Genes: O79_RS0123615 or O79_RS0103300

123. 3-hydroxyacyl-CoA dehydrogenase (3-oxotetradecanoyl-CoA), EC 1.1.1.35
   3-Oxotetradecanoyl-CoA + H+ + NADH <=> (S)-3-Hydroxytetradecanoyl-CoA + NAD+  (cytosol)
   Genes: (unknown gene and (O79_RS0123615 or O79_RS0103300)) or (O79_RS0123615 or O79_RS0103300)

124. 3-hydroxyacyl-CoA dehydratase (3-hydroxytetradecanoyl-CoA), EC 4.2.1.17
   (S)-3-Hydroxytetradecanoyl-CoA <=> H2O + trans-Tetradec-2-enoyl-CoA  (cytosol)
   Genes: O79_RS0123615 or O79_RS0103300

125. 3-hydroxyacyl-CoA dehydrogenase (3-oxohexadecanoyl-CoA), EC 1.1.1.35
   3-oxopalmitoyl-CoA(4-) + H+ + NADH <=> (S)-3-Hydroxyhexadecanoyl-CoA + NAD+  (cytosol)
   Genes: ((O79_RS0123615 or O79_RS0103300) and unknown gene) or (O79_RS0123615 or O79_RS0103300)

126. 3-hydroxyacyl-CoA dehydratase (3-hydroxyhexadecanoyl-CoA), EC 4.2.1.17
   (S)-3-Hydroxyhexadecanoyl-CoA <=> H2O + trans-Hexadec-2-enoyl-CoA  (cytosol)
   Genes: O79_RS0123615 or O79_RS0103300

127. 3-hydroxyadipyl-CoA dehydrogenase (NADH), EC 1.1.1.35
   (3S)-3-Hydroxyadipyl-CoA + NAD+ => H+ + NADH + 3-Oxoadipyl-CoA  (cytosol)
   Genes: ((O79_RS0123615 or O79_RS0103300) and unknown gene) or (O79_RS0103300 or O79_RS0123615)

128. Palmitoyl Coenzyme A Hydrolase
   docosanoylcoa + H2O <=> CoA + Behenic acid + H+  (cytosol)
   Genes: O79_RS0115175 or O79_RS0104175

129. Palmitoyl Coenzyme A Hydrolase, EC 3.1.2.2
   H2O + tetracosanoyl-CoA (n-C24:0CoA) <=> CoA + H+ + lignocerate  (cytosol)
   Genes: O79_RS0104175 or O79_RS0115175

130. RE3237
   H2O + nervonyl coenzyme A <=> CoA + H+ + nervonate  (cytosol)
   Genes: O79_RS0115175 or O79_RS0104175

131. RE3238
   11-cis-eicosenoyl-CoA + H2O <=> Eicosenoic acid + CoA + H+  (cytosol)
   Genes: O79_RS0104175 or O79_RS0115175

132. RE3239
   cis-13-docosenoyl-CoA + H2O <=> CoA + docosenoic acid (C22:1) + H+  (cytosol)
   Genes: O79_RS0104175 or O79_RS0115175

Subsystem: Fatty acid synthesis